One subsystem of Gut microbiome atlas model msp_0409, a genome-scale metabolic model of Pyramidobacter piscolens (metagenomic species pangenome msp_0409): 15 reactions.
The model file names no subsystems; reactions are grouped by the subsystem or pathway that their identifiers have in BiGG, VMH, KEGG or MetaCyc, so a group may be only a fragment of its pathway.

- 2 NAD + CoA + Mevalonic acid <=> 2 NADH + 2 H+ + HMG-CoA in the cytosol. (R)-Mevalonate:NAD+ oxidoreductase (CoA-acetylating) (EC 1.1.1.88), no gene assigned.
- ATP + 5-phosphomevalonate <=> ADP + 5-diphosphomevalonate in the cytosol. ATP:(R)-5-phosphomevalonate phosphotransferase (EC 2.7.4.2), no gene assigned.
- ATP + 5-diphosphomevalonate => ADP + Phosphate + CO2 + Isopentenyldiphosphate in the cytosol. ATP:(R)-5-diphosphomevalonate carboxy-lyase (dehydrating) (EC 4.1.1.33), no gene assigned.
- Isopentenyldiphosphate + DMAPP => PPi + Geranyldiphosphate in the cytosol. Dimethylallyl-diphosphate:isopentenyl-diphosphate (EC 2.5.1.1, 2.5.1.10, 2.5.1.29), no gene assigned.
- Isopentenyldiphosphate + Geranyldiphosphate => PPi + Farnesyldiphosphate in the cytosol. Geranyl-diphosphate:isopentenyl-diphosphate geranyltrans-transferase (EC 2.5.1.1, 2.5.1.10, 2.5.1.29), no gene assigned.
- Isopentenyldiphosphate + Farnesyldiphosphate => PPi + Geranylgeranyl diphosphate in the cytosol. trans,trans-Farnesyl-diphosphate:isopentenyl-diphosphate (EC 2.5.1.29), no gene assigned.
- 7 Isopentenyldiphosphate + Farnesyldiphosphate => 7 PPi + all trans Decaprenyl diphosphate in the cytosol. decaprenyl synthase (EC 2.5.1.91), no gene assigned.
- 7 Isopentenyldiphosphate + trans,trans,cis-Geranylgeranyl diphosphate => 7 PPi + Bactoprenyl diphosphate in the cytosol. di-trans,poly-cis-Decaprenyl-diphosphate:isopentenyl-diphosphate (EC 2.5.1.31), no gene assigned.
- CTP + 2-C-methyl-D-erythritol4-phosphate <=> PPi + 4--cytidine5-diphospho-2-C-methyl-D-erythritol in the cytosol. CTP: 2-C-Methyl-D-erythritol 4-phosphate cytidylyltransferase (EC 2.7.7.60), no gene assigned.
- ATP + 4--cytidine5-diphospho-2-C-methyl-D-erythritol <=> ADP + 2-phospho-4--cytidine5-diphospho-2-C-methyl-D-erythritol in the cytosol. ATP: 4-(Cytidine 5'-diphospho)-2-C-methyl-D-erythritol (EC 2.7.1.148), no gene assigned.
- CMP + 2-C-methyl-D-erythritol2-4-cyclodiphosphate => 2-phospho-4--cytidine5-diphospho-2-C-methyl-D-erythritol in the cytosol. 2-Phospho-4-(cytidine 5'-diphospho)-2-C-methyl-D-erythritol (EC 4.6.1.12), no gene assigned.
- NADP + 2-C-methyl-D-erythritol4-phosphate <=> NADPH + H+ + 1-deoxy-D-xylulose5-phosphate in the cytosol. 1-Deoxy-D-xylulose-5-phosphate isomeroreductase (EC 1.1.1.267), no gene assigned.
- 2-C-methyl-D-erythritol2-4-cyclodiphosphate + 2 Reducedferredoxin <=> H2O + 1-Hydroxy-2-methyl-2-butenyl 4-diphosphate + 2 Oxidizedferredoxin in the cytosol. (E)-4-hydroxy-3-methylbut-2-en-1-yl-diphosphate:oxidized ferredoxinoxidoreductase (hydrating) (EC 1.17.7.1), no gene assigned.
- NADPH + H+ + 1-Hydroxy-2-methyl-2-butenyl 4-diphosphate => H2O + NADP + Isopentenyldiphosphate in the cytosol. isopentenyl-diphosphate:NAD(P)+ oxidoreductase (EC 1.17.1.2), no gene assigned.
- NADH + H+ + 1-Hydroxy-2-methyl-2-butenyl 4-diphosphate => H2O + NAD + DMAPP in the cytosol. 1-hydroxy-2-methyl-2-(E)-butenyl 4-diphosphate reductase (dmpp) (EC 1.17.1.2), no gene assigned.

Subsystem: Terpenoid backbone biosynthesis